A KEGG organism pathway
Organism: Leclercia sp. J807 (Prokaryotes > Bacteria > Enterobacteria > Leclercia)
Projected from a reference pathway through KEGG orthologs, so not all of it need apply to this organism.

Reaction sequence 1
Step 1: Pyruvate => (S)-2-Acetolactate. (S)-2-Acetolactate + CO2 <=> 2 Pyruvate (R00226, EC 2.2.1.6). Catalysed by acetolactate synthase I/II/III large subunit: ilvB (GNG26_00140), ilvI (GNG26_03385), GNG26_18300, GNG26_21455; acetolactate synthase I/III small subunit: ilvN (GNG26_00145), ilvN (GNG26_03390); acetolactate synthase II small subunit: ilvM (GNG26_21450).
Step 2: (S)-2-Acetolactate <=> 3-Hydroxy-3-methyl-2-oxobutanoic acid (R05071, EC 1.1.1.86). Catalysed by ketol-acid reductoisomerase: ilvC (GNG26_21425).
Step 3: 3-Hydroxy-3-methyl-2-oxobutanoic acid <=> (R)-2,3-Dihydroxy-3-methylbutanoate. (R)-2,3-Dihydroxy-3-methylbutanoate + NADP+ <=> 3-Hydroxy-3-methyl-2-oxobutanoic acid + NADPH + H+ (R04440, EC 1.1.1.86). Catalysed by ketol-acid reductoisomerase: ilvC.
- Alternative to steps 2-3: (S)-2-Acetolactate => (R)-2,3-Dihydroxy-3-methylbutanoate. (R)-2,3-Dihydroxy-3-methylbutanoate + NADP+ <=> (S)-2-Acetolactate + NADPH + H+ (R04439, EC 1.1.1.86). Catalysed by ketol-acid reductoisomerase: ilvC.
Step 4: (R)-2,3-Dihydroxy-3-methylbutanoate => 3-Methyl-2-oxobutanoic acid. (R)-2,3-Dihydroxy-3-methylbutanoate <=> 3-Methyl-2-oxobutanoic acid + H2O (R04441, EC 4.2.1.9). Catalysed by dihydroxy-acid dehydratase: ilvD (GNG26_21440).
Step 5: 3-Methyl-2-oxobutanoic acid => L-Valine. L-Valine + 2-Oxoglutarate <=> 3-Methyl-2-oxobutanoic acid + L-Glutamate (R01214, EC 2.6.1.42). Catalysed by branched-chain amino acid aminotransferase: ilvE (GNG26_21445).
Step 6: New starting compound: 2-Oxobutanoate => (S)-2-Aceto-2-hydroxybutanoate. Pyruvate + 2-Oxobutanoate <=> (S)-2-Aceto-2-hydroxybutanoate + CO2 (R08648, EC 2.2.1.6). Catalysed by acetolactate synthase I/II/III large subunit: ilvB, ilvI, GNG26_18300, GNG26_21455; acetolactate synthase I/III small subunit: ilvN; acetolactate synthase II small subunit: ilvM.
Step 7: (S)-2-Aceto-2-hydroxybutanoate <=> (R)-3-Hydroxy-3-methyl-2-oxopentanoate (R05069, EC 1.1.1.86). Catalysed by ketol-acid reductoisomerase: ilvC.
Step 8: (R)-3-Hydroxy-3-methyl-2-oxopentanoate <=> (R)-2,3-Dihydroxy-3-methylpentanoate. (R)-2,3-Dihydroxy-3-methylpentanoate + NADP+ <=> (R)-3-Hydroxy-3-methyl-2-oxopentanoate + NADPH + H+ (R05068, EC 1.1.1.86). Catalysed by ketol-acid reductoisomerase: ilvC.
Step 9: (R)-2,3-Dihydroxy-3-methylpentanoate => (S)-3-Methyl-2-oxopentanoic acid. (R)-2,3-Dihydroxy-3-methylpentanoate <=> (S)-3-Methyl-2-oxopentanoic acid + H2O (R05070, EC 4.2.1.9). Catalysed by dihydroxy-acid dehydratase: ilvD.
Step 10: (S)-3-Methyl-2-oxopentanoic acid => L-Isoleucine. L-Isoleucine + 2-Oxoglutarate <=> (S)-3-Methyl-2-oxopentanoic acid + L-Glutamate (R02199, EC 2.6.1.42). Catalysed by branched-chain amino acid aminotransferase: ilvE.

Reaction sequence 2
Step 1: 3-Methyl-2-oxobutanoic acid + Acetyl-CoA => alpha-Isopropylmalate. alpha-Isopropylmalate + CoA <=> Acetyl-CoA + 3-Methyl-2-oxobutanoic acid + H2O (R01213, EC 2.3.3.13). Catalysed by 2-isopropylmalate synthase: leuA (GNG26_03370), leuA (GNG26_07835).
Step 2: alpha-Isopropylmalate <=> (2R,3S)-3-Isopropylmalate. alpha-Isopropylmalate <=> 2-Isopropylmaleate + H2O (R03968, EC 4.2.1.33). Catalysed by 3-isopropylmalate/(R)-2-methylmalate dehydratase large subunit: leuC (GNG26_03360); 3-isopropylmalate/(R)-2-methylmalate dehydratase small subunit: leuD (GNG26_03355). Then: (2R,3S)-3-Isopropylmalate <=> 2-Isopropylmaleate + H2O (R04001, EC 4.2.1.33). Catalysed by 3-isopropylmalate/(R)-2-methylmalate dehydratase large subunit: leuC; 3-isopropylmalate/(R)-2-methylmalate dehydratase small subunit: leuD.
Step 3: (2R,3S)-3-Isopropylmalate => 4-Methyl-2-oxopentanoate. (2R,3S)-3-Isopropylmalate + NAD+ <=> (2S)-2-Isopropyl-3-oxosuccinate + NADH + H+ (R04426, EC 1.1.1.85). Catalysed by 3-isopropylmalate dehydrogenase: leuB (GNG26_03365). Then: 4-Methyl-2-oxopentanoate + CO2 <=> (2S)-2-Isopropyl-3-oxosuccinate (R01652). Non-enzymatic.

Reaction sequence 3 (genes listed for only part of it)
Step 1: Pyruvate => (R)-2-Methylmalate. Reaction R07399. No gene is listed for this step.
Step 2: (R)-2-Methylmalate => 2-Methylmaleate. (R)-2-Methylmalate <=> 2-Methylmaleate + H2O (R03896, EC 4.2.1.35). Catalysed by 3-isopropylmalate/(R)-2-methylmalate dehydratase large subunit: leuC; 3-isopropylmalate/(R)-2-methylmalate dehydratase small subunit: leuD.
Step 3: 2-Methylmaleate => D-erythro-3-Methylmalate. 2-Methylmaleate + H2O <=> D-erythro-3-Methylmalate (R03898, EC 4.2.1.35). Catalysed by 3-isopropylmalate/(R)-2-methylmalate dehydratase large subunit: leuC; 3-isopropylmalate/(R)-2-methylmalate dehydratase small subunit: leuD.
Step 4: D-erythro-3-Methylmalate => 2-Oxobutanoate. 2-Oxobutanoate + CO2 + NADH + H+ <=> D-erythro-3-Methylmalate + NAD+ (R00994, EC 1.1.1.85). Catalysed by 3-isopropylmalate dehydrogenase: leuB.

Further reactions
- L-Threonine => 2-Oxobutanoate. L-Threonine <=> 2-Oxobutanoate + Ammonia (R00996, EC 4.3.1.19). Catalysed by threonine dehydratase: ilvA (GNG26_21435).
- 3-Methyl-2-oxobutanoic acid <=> L-Valine. L-Valine + Pyruvate <=> 3-Methyl-2-oxobutanoic acid + L-Alanine (R01215, EC 2.6.1.66). Catalysed by valine--pyruvate aminotransferase: avtA (GNG26_00720); alanine-synthesizing transaminase: GNG26_15665.
- L-Leucine <=> 4-Methyl-2-oxopentanoate. L-Leucine + 2-Oxoglutarate <=> 4-Methyl-2-oxopentanoate + L-Glutamate (R01090, EC 2.6.1.42). Catalysed by branched-chain amino acid aminotransferase: ilvE.

Compounds on the reference map, across all species
Pyruvate; Acetyl-CoA; 2-Oxobutanoate; L-Leucine; 3-Methyl-2-oxobutanoic acid; L-Valine; L-Threonine; 4-Methyl-2-oxopentanoate; L-Isoleucine; (S)-3-Methyl-2-oxopentanoic acid; 2-Methylmaleate; alpha-Isopropylmalate; (R)-2-Methylmalate; 2-Isopropylmaleate; 3-Hydroxy-3-methyl-2-oxobutanoic acid; (2S)-2-Isopropyl-3-oxosuccinate; (R)-2,3-Dihydroxy-3-methylbutanoate; (2R,3S)-3-Isopropylmalate; (S)-2-Aceto-2-hydroxybutanoate; (R)-2,3-Dihydroxy-3-methylpentanoate; (S)-2-Acetolactate; D-erythro-3-Methylmalate; (R)-3-Hydroxy-3-methyl-2-oxopentanoate

This pathway is Valine, leucine and isoleucine biosynthesis - Leclercia sp. J807.
KEGG pathway lea00290
Class: Metabolism > Amino acid metabolism

Modules complete in this genome
- Valine/isoleucine biosynthesis, pyruvate => valine / 2-oxobutanoate => isoleucine (M00019)
- Isoleucine biosynthesis, threonine => 2-oxobutanoate => isoleucine (M00570)
- Leucine biosynthesis, 2-oxoisovalerate => 2-oxoisocaproate (M00432)

Related pathways
- Glycine, serine and threonine metabolism; Valine, leucine and isoleucine degradation; Pyruvate metabolism
